Path2Models BMID000000142217: Pyruvate metabolism
Organism: Bifidobacterium animalis subsp. animalis (strain ATCC 25527 / DSM 20104 / JCM 1190 / R101-8)
23 reactions and 16 genes.
The model assigns no subsystems; reactions are grouped by the KEGG pathway of their KEGG reaction, so a group may be only a fragment of its pathway. Arrows are two-way because the pipeline did not curate directions.

1. acetyl-CoA:phosphate acetyltransferase (MNXR4502_i), EC 2.3.1.8
   CoA + acetyl phosphate(2-) <-> acetyl-CoA(4-) + phosphate  (intracellular)
   Genes: BANAN_04805
   KEGG R00230

2. acetyl-CoA:3-methyl-2-oxobutanoate C-acetyltransferase (thioester-hydrolysing, carboxymethyl-forming) (MNXR3135_i), EC 2.3.3.13, 4.1.3.12
   H2O + acetyl-CoA(4-) + 3-methyl-2-oxobutanoate <-> H(+) + CoA + (2S)-2-isopropylmalate(2-)  (intracellular)
   Genes: BANAN_01135
   KEGG R01213

3. acetaldehyde:NAD+ oxidoreductase (CoA-acetylating) (MNXR353_i), EC 1.2.1.10
   H(+) + NADH(2-) + acetyl-CoA(4-) <-> CoA + acetaldehyde + NAD(+)  (intracellular)
   Genes: BANAN_01985
   KEGG R00228

4. (S)-Lactate:NAD+ oxidoreductase (MNXR3215_i), EC 1.1.1.27
   H(+) + NADH(2-) + pyruvate <-> (S)-lactate + NAD(+)  (intracellular)
   Genes: BANAN_01665 or BANAN_05930
   KEGG R00703

5. (S)-Lactate:ferricytochrome-c 2-oxidoreductase (MNXR3190_i), EC 1.1.2.3
   2 H(+) + pyruvate + 2 ferrocytochrome c <-> (S)-lactate + 2 ferricytochrome c  (intracellular)
   Genes: BANAN_01665 or BANAN_05930
   KEGG R00196

6. (S)-Lactate:oxaloacetate oxidoreductase (MNXR6946_i), EC 1.1.99.7
   pyruvate + (S)-malate <-> (S)-lactate + oxaloacetate  (intracellular)
   Genes: BANAN_01665 or BANAN_05930
   KEGG R01447

7. phosphate:oxaloacetate carboxy-lyase (adding phosphate;phosphoenolpyruvate-forming) (MNXR4381_i), EC 4.1.1.31
   H(+) + oxaloacetate + phosphate <-> CO(2) + H2O + phosphoenolpyruvate  (intracellular)
   Genes: BANAN_00365
   KEGG R00345

8. pyruvate:thiamin diphosphate acetaldehydetransferase (decarboxylating) (MNXR59103_i), EC 1.2.4.1, 2.2.1.6, 4.1.1.1
   H(+) + H(+) + pyruvate + Thiamine diphosphate <-> CO(2) + 2-Hydroxyethyl-ThPP  (intracellular)
   Genes: BANAN_01445 or BANAN_01450 or BANAN_03480
   KEGG R00014

9. R03270 (MNXR59470_i), EC 1.2.4.1
   H(+) + [Dihydrolipoyllysine-residue acetyltransferase] S-acetyldihydrolipoyllysine + Thiamine diphosphate <-> 2-Hydroxyethyl-ThPP + Enzyme N6-(lipoyl)lysine  (intracellular)
   Genes: BANAN_03480
   KEGG R03270

10. enzyme N6-(dihydrolipoyl)lysine:NAD+ oxidoreductase (MNXR60456_i), EC 1.8.1.4
   H(+) + NADH(2-) + Enzyme N6-(lipoyl)lysine <-> dihydrolipoylprotein + NAD(+)  (intracellular)
   Genes: BANAN_03480
   KEGG R07618

11. acetyl-CoA:enzyme N6-(dihydrolipoyl)lysine S-acetyltransferase (MNXR15075_i), EC 2.3.1.12
   dihydrolipoylprotein + acetyl-CoA(4-) <-> CoA + [Dihydrolipoyllysine-residue acetyltransferase] S-acetyldihydrolipoyllysine  (intracellular)
   Genes: BANAN_03480
   KEGG R02569

12. pyruvate:ferredoxin 2-oxidoreductase (CoA-acetylating) (MNXR56605_i), EC 1.2.7.-, 1.2.7.1
   H(+) + CO(2) + reduced ferredoxin + acetyl-CoA(4-) <-> CoA + oxidized ferredoxin + pyruvate  (intracellular)
   Genes: BANAN_03480 or BANAN_05325
   KEGG R01196

13. ATP:pyruvate 2-O-phosphotransferase (MNXR4545_i), EC 2.7.1.40
   pyruvate + ATP <-> H(+) + ADP + phosphoenolpyruvate  (intracellular)
   Genes: BANAN_04855
   KEGG R00200

14. NTP:pyruvate O2-phosphotransferase (MNXR15015_i), EC 2.7.1.40
   pyruvate + ribonucleoside triphosphate <-> ribonucleoside diphosphate + phosphoenolpyruvate  (intracellular)
   Genes: BANAN_04855
   KEGG R02320

15. ATP:oxaloacetate carboxy-lyase (transphosphorylating;phosphoenolpyruvate-forming) (MNXR4383_i), EC 4.1.1.49
   CO(2) + ADP + phosphoenolpyruvate <-> ATP + oxaloacetate  (intracellular)
   Genes: BANAN_00365
   KEGG R00341

16. GTP:oxaloacetate carboxy-lyase (adding GTP;phosphoenolpyruvate-forming) (MNXR55831_i), EC 4.1.1.32
   H(+) + oxaloacetate + GTP <-> CO(2) + GDP(2-) + phosphoenolpyruvate  (intracellular)
   Genes: BANAN_00365
   KEGG R00431

17. ITP:oxaloacetate carboxy-lyase (adding ITP; phosphoenolpyruvate-forming) (MNXR57656_i), EC 4.1.1.32, 4.1.1.49
   H(+) + CO(2) + phosphoenolpyruvate + IDP <-> ITP(3-) + oxaloacetate  (intracellular)
   Genes: BANAN_00365
   KEGG R00726

18. ATP:pyruvate,water phosphotransferase (MNXR4414_i), EC 2.7.9.2
   H2O + pyruvate + ATP <-> 2 H(+) + AMP + phosphoenolpyruvate + phosphate  (intracellular)
   Genes: BANAN_04855
   KEGG R00199

19. Acetyl-CoA:formate C-acetyltransferase (MNXR4175_i), EC 1.97.1.4, 2.3.1.54
   CoA + pyruvate <-> acetyl-CoA(4-) + formate  (intracellular)
   Genes: BANAN_05325 or BANAN_03480
   KEGG R00212

20. Acetyl-CoA:carbon-dioxide ligase (ADP-forming) (MNXR358_i), EC 6.4.1.2
   H(+) + malonyl-CoA(5-) + ADP + phosphate <-> acetyl-CoA(4-) + ATP + bicarbonate  (intracellular)
   Genes: BANAN_00725 or BANAN_01640
   KEGG R00742

21. ATP:acetate phosphotransferase (MNXR390_i), EC 2.7.2.1, 2.7.2.15
   acetyl phosphate(2-) + ADP <-> acetate + ATP  (intracellular)
   Genes: BANAN_04810
   KEGG R00315

22. diphosphate:acetate phosphotransferase (MNXR8294_i), EC 2.7.2.12
   acetyl phosphate(2-) + phosphate <-> diphosphate(3-) + acetate  (intracellular)
   Genes: BANAN_04810
   KEGG R00320

23. Succinate:ubiquinone oxidoreductase (MNXR35686_i), EC 1.3.5.1
   succinate(2-) + Ubiquinone <-> Ubiquinol + fumarate(2-)  (intracellular)
   Genes: BANAN_05260 or BANAN_05265
   KEGG R02164

Genes: BANAN_01665, BANAN_05930, BANAN_04855, BANAN_03480, BANAN_01135, BANAN_01985, BANAN_04805, BANAN_04810, BANAN_00365, BANAN_05325, BANAN_01445, BANAN_01450, BANAN_00725, BANAN_01640, BANAN_05260, BANAN_05265